SRR9206203.asm1 (Gibbons-Lab/2021_microbiome_course_data): Lysine biosynthesis
Organism: an organism or community that the file does not name
7 reactions and 4 genes.
The model file names no subsystems; reactions are grouped by the subsystem or pathway that their identifiers have in BiGG, VMH, KEGG or MetaCyc, so a group may be only a fragment of its pathway.

1. Dihydrodipicolinate reductase (NADH) reversible (DHDPRx_r), EC 1.3.1.26
   2,3-Dihydrodipicolinate + H+ + NADH => NAD+ + 2,3,4,5-Tetrahydrodipicolinate  (cytosol)
   Genes: k141_502_110

2. L-2,3,4,5-tetrahydrodipicolinate N2-acetyltransferase (THPAT), EC 2.3.1.-, 2.3.1.89
   Acetyl-CoA + H2O + 2,3,4,5-Tetrahydrodipicolinate <=> CoA + N-Acetyl-L-2-amino-6-oxopimelate  (cytosol)
   Genes: k141_16_18

3. E N-acetyl-L,L-diaminopimelate aminotransferase (ADAPAT), EC 2.6.1.-
   L-Glutamate + N-Acetyl-L-2-amino-6-oxopimelate <=> 2-Oxoglutarate + N6-Acetyl-LL-2,6-diaminoheptanedioate  (cytosol)
   Genes: k141_26_99

4. AACT
   Acetyl-CoA + 2-Oxoglutarate + H2O + 2 H+ <=> CoA + 2 Hydroxybutane 1 2 4 tricarboxylate C7H7O7  (cytosol)
   Genes: k141_151_2

5. HCITI
   2 Hydroxybutane 1 2 4 tricarboxylate C7H7O7 <=> Homoisocitrate C7H7O7  (cytosol)

6. HICITD
   Homoisocitrate C7H7O7 + NAD+ <=> 2 Oxoadipate + CO2 + 3 H+ + NADH  (cytosol)
   Genes: k141_151_2

7. N-acetyl-L,L-diaminopimelate deacetylase (DAPDA), EC 3.5.1.47
   H2O + N6-Acetyl-LL-2,6-diaminoheptanedioate <=> LL-2,6-Diaminoheptanedioate + Acetate  (cytosol)

Genes: k141_151_2, k141_26_99, k141_502_110, k141_16_18